D-Glutamine and D-glutamate metabolism in Wigglesworthia glossinidia endosymbiont of Glossina morsitans morsitans (Yale colony)
Subsystem of Path2Models BMID000000141651, a genome-scale metabolic model of Wigglesworthia glossinidia endosymbiont of Glossina morsitans morsitans (Yale colony). It holds 5 reactions and 9 genes.
The model assigns no subsystems; reactions are grouped by the KEGG pathway of their KEGG reaction, so a group may be only a fragment of its pathway. Arrows are two-way because the pipeline did not curate directions.

reaction | equation | compartment | EC | gene rule | PMID
MNXR5205_i: UDP-N-acetylmuramoyl-L-alanine:D-glutamate ligase(ADP-forming) | H(+) + ADP + phosphate + UDP-N-acetylmuramoyl-L-alanyl-D-glutamate(4-) <-> UDP-N-acetylmuramoyl-L-alaninate(3-) + ATP + D-glutamate | intracellular | 6.3.2.9 | WIGMOR_0577 or MetaCyc_GJU3_578_MONOMER | -
MNXR31606_i: glutamate racemase | L-glutamate <-> D-glutamate | intracellular | 5.1.1.3 | WIGMOR_0651 or MetaCyc_GJU3_652_MONOMER | -
MNXR55986_i: UDP-N-acetylmuramate:L-alanine ligase (ADP-forming) | H(+) + UDP-N-acetylmuramoyl-L-alaninate(3-) + ADP + phosphate <-> ATP + L-alanine zwitterion + UDP-N-acetyl-alpha-D-muramate | intracellular | 6.3.2.8 | WIGMOR_0580 or MetaCyc_GJU3_581_MONOMER | -
MNXR32746_i: L-Glutamine amidohydrolase | H2O + L-glutamine zwitterion <-> NH4(+) + L-glutamate | intracellular | 1.4.1.13, 1.4.7.1, 3.5.1.2, 3.5.1.38, 4.3.3.6, 6.3.5.4, 6.3.5.5 | WIGMOR_0155 or MetaCyc_GJU3_25_MONOMER or MetaCyc_GJU3_157_MONOMER | -
MNXR33333_i: L-Glutamate:NADP+ oxidoreductase (deaminating) | H2O + NADP(+) + L-glutamate <-> H(+) + NH4(+) + 2-oxoglutarate + NADPH | intracellular | 1.4.1.13, 1.4.1.2, 1.4.1.3, 1.4.1.4 | - | -

Genes: WIGMOR_0580, MetaCyc_GJU3_581_MONOMER, WIGMOR_0577, MetaCyc_GJU3_578_MONOMER, WIGMOR_0651, MetaCyc_GJU3_652_MONOMER, WIGMOR_0155, MetaCyc_GJU3_25_MONOMER, MetaCyc_GJU3_157_MONOMER